Organism: Drosophila melanogaster
Category: Metabolic

Description
A triglyceride (TG, triacylglycerol, TAG, or triacylglyceride) is an ester derived from glycerol and three fatty acids. Triglycerides are the main constituents of body fat in humans and other animals, as well as vegetable fat (Wikipedia). De novo biosynthesis of triglycerides is also known as the phosphatidic acid pathway. All membrane-localized enzymes are coloured dark green in the image. First, dihydroxyacetone phosphate (or glycerone phosphate) from glycolysis is used by the cytoplasmic enzyme glycerol-3-phosphate dehydrogenase [NAD(+)] to synthesize sn-glycerol 3-phosphate. Second, the mitochondrial outer membrane enzyme glycerol-3-phosphate acyltransferase esterifies an acyl-group to the sn-1 position of sn-glycerol 3-phosphate to form 1-acyl-sn-glycerol 3-phosphate (lysophosphatidic acid or LPA). The next three steps are localized to the endoplasmic reticulum membrane. The enzyme 1-acyl-sn-glycerol-3-phosphate acyltransferase converts LPA into phosphatidic acid (1,2-diacyl-sn-glycerol 3-phosphate) by esterifying an acyl-group to the sn-2 position of the glycerol backbone. Next, phosphatidate phosphatase catalyzes the conversion of phosphatidic acid into diacylglycerol. Last, the enzyme diacylglycerol O-acyltransferase synthesizes triacylglycerol from diacylglycerol and a fatty acyl-CoA.

Reactions and transport
1. NADH + Dihydroxyacetone phosphate + Hydrogen Ion => NAD + Glycerol 3-phosphate; enzyme: Glycerol-3-phosphate dehydrogenase [NAD(+)], cytoplasmic (Gpdh)
2. Glycerol 3-phosphate + Stearidonoyl-CoA => Coenzyme A + LPA(18:4(6Z,9Z,12Z,15Z)/0:0); enzyme: BcDNA.GH07066 (mino)
3. Transport: LPA(18:4(6Z,9Z,12Z,15Z)/0:0) [Mitochondrial Outer Membrane] => LPA(18:4(6Z,9Z,12Z,15Z)/0:0) [Endoplasmic Reticulum Membrane]
4. LPA(18:4(6Z,9Z,12Z,15Z)/0:0) + Stearidonoyl-CoA => Coenzyme A + PA(18:4(6Z,9Z,12Z,15Z)/18:4(6Z,9Z,12Z,15Z)); enzyme: 1-acyl-sn-glycerol-3-phosphate acyltransferase (Agpat1)
5. Water + PA(18:4(6Z,9Z,12Z,15Z)/18:4(6Z,9Z,12Z,15Z)) => DG(18:4(6Z,9Z,12Z,15Z)/18:4(6Z,9Z,12Z,15Z)/0:0) + Phosphate; enzyme: Phosphatidate phosphatase (wun)
6. DG(18:4(6Z,9Z,12Z,15Z)/18:4(6Z,9Z,12Z,15Z)/0:0) + Stearidonoyl-CoA => Coenzyme A + TG(18:4(6Z,9Z,12Z,15Z)/18:4(6Z,9Z,12Z,15Z)/18:4(6Z,9Z,12Z,15Z)); enzyme: O-acyltransferase (CG8112)

Linked pathways
Glycolysis via Dihydroxyacetone phosphate

Proteins
Putative phosphatidate phosphatase (wun, Q9V576); BcDNA.GH07066 (mino, Q9Y137); O-acyltransferase (CG8112, Q8MYW9); 1-acyl-sn-glycerol-3-phosphate acyltransferase (Agpat1, Q9VYJ4); Glycerol-3-phosphate dehydrogenase [NAD(+)], cytoplasmic (Gpdh, Q9VML0)

Metabolites
Coenzyme A; DG(18:4(6Z,9Z,12Z,15Z)/18:4(6Z,9Z,12Z,15Z)/0:0); Dihydroxyacetone phosphate; Glycerol 3-phosphate; Hydrogen Ion; LPA(18:4(6Z,9Z,12Z,15Z)/0:0); NAD; NADH; PA(18:4(6Z,9Z,12Z,15Z)/18:4(6Z,9Z,12Z,15Z)); Phosphate; Stearidonoyl-CoA; TG(18:4(6Z,9Z,12Z,15Z)/18:4(6Z,9Z,12Z,15Z)/18:4(6Z,9Z,12Z,15Z)); Water

References
PMID 8944226, PMID 21676256

Pathway: De Novo Triacylglycerol Biosynthesis TG(18:4(6Z,9Z,12Z,15Z)/18:4(6Z,9Z,12Z,15Z)/18:4(6Z,9Z,12Z,15Z)) (SMP0096142, PW097165)